Pathway: Valine, leucine and isoleucine degradation - Mycobacterium intracellulare subsp. intracellulare
KEGG pathway mid00280
Organism: Mycobacterium intracellulare subsp. intracellulare (Prokaryotes > Bacteria > Actinomycetota > Mycobacterium)
Projected from a reference pathway through KEGG orthologs, so not all of it need apply to this organism.
Class: Metabolism > Amino acid metabolism

## Propanoyl-CoA metabolism, propanoyl-CoA => succinyl-CoA (module M00741, complete in this genome)
(1) Propanoyl-CoA => (S)-Methylmalonyl-CoA. ATP + Propanoyl-CoA + HCO3- <=> ADP + Orthophosphate + (S)-Methylmalonyl-CoA (R01859, EC 6.4.1.3). Catalysed by acetyl-CoA/propionyl-CoA/long-chain acyl-CoA carboxylase, biotin carboxylase, biotin carboxyl carrier protein: MIP_06207; acetyl-CoA/propionyl-CoA carboxylase carboxyl transferase subunit: MIP_03075; propionyl-CoA/long-chain acyl-CoA carboxylase carboxyl transferase subunit: MIP_06200; acyl-CoA carboxylase epsilon subunit: MIP_06202.
(2) (S)-Methylmalonyl-CoA <=> (R)-Methylmalonyl-CoA. (R)-Methylmalonyl-CoA <=> (S)-Methylmalonyl-CoA (R02765, EC 5.1.99.1). Catalysed by methylmalonyl-CoA/ethylmalonyl-CoA epimerase: MIP_02215.
(3) (R)-Methylmalonyl-CoA <=> Succinyl-CoA (R00833, EC 5.4.99.2). Catalysed by methylmalonyl-CoA mutase: MIP_04631, MIP_04635; methylmalonyl-CoA mutase, N-terminal domain: MIP_01232; methylmalonyl-CoA mutase, C-terminal domain: MIP_01233.

## Leucine degradation, leucine => acetoacetate + acetyl-CoA (module M00036, partly present)
(1) L-Leucine <=> 4-Methyl-2-oxopentanoate. L-Leucine + 2-Oxoglutarate <=> 4-Methyl-2-oxopentanoate + L-Glutamate (R01090, EC 2.6.1.42). Catalysed by branched-chain amino acid aminotransferase: MIP_03159.
(2) 4-Methyl-2-oxopentanoate + Enzyme N6-(lipoyl)lysine => [Dihydrolipoyllysine-residue (2-methylpropanoyl)transferase] S-(3-methylbutanoyl)dihydrolipoyllysine. 4-Methyl-2-oxopentanoate + Thiamin diphosphate <=> 3-Methyl-1-hydroxybutyl-ThPP + CO2 (R07601, EC 1.2.4.4). Catalysed by 2-oxoisovalerate dehydrogenase E1 component subunit alpha: MIP_02457; 2-oxoisovalerate dehydrogenase E1 component subunit beta: MIP_02459. Then: 3-Methyl-1-hydroxybutyl-ThPP + Enzyme N6-(lipoyl)lysine <=> [Dihydrolipoyllysine-residue (2-methylpropanoyl)transferase] S-(3-methylbutanoyl)dihydrolipoyllysine + Thiamin diphosphate (R07602, EC 1.2.4.4). Catalysed by 2-oxoisovalerate dehydrogenase E1 component subunit alpha: MIP_02457; 2-oxoisovalerate dehydrogenase E1 component subunit beta: MIP_02459.
(3) [Dihydrolipoyllysine-residue (2-methylpropanoyl)transferase] S-(3-methylbutanoyl)dihydrolipoyllysine => 3-Methylbutanoyl-CoA + Enzyme N6-(dihydrolipoyl)lysine. 3-Methylbutanoyl-CoA + Enzyme N6-(dihydrolipoyl)lysine <=> CoA + [Dihydrolipoyllysine-residue (2-methylpropanoyl)transferase] S-(3-methylbutanoyl)dihydrolipoyllysine (R04097, EC 2.3.1.168). Catalysed by 2-oxoisovalerate dehydrogenase E2 component (dihydrolipoyl transacylase): MIP_02460.
(4) Enzyme N6-(dihydrolipoyl)lysine => Enzyme N6-(lipoyl)lysine. Enzyme N6-(dihydrolipoyl)lysine + NAD+ <=> Enzyme N6-(lipoyl)lysine + NADH + H+ (R07618, EC 1.8.1.4). Catalysed by dihydrolipoyl dehydrogenase: MIP_06940.
(5) From the product of step 3: 3-Methylbutanoyl-CoA => 3-Methylcrotonyl-CoA. 3-Methylbutanoyl-CoA + FAD <=> 3-Methylcrotonyl-CoA + FADH2 (R04095, EC 1.3.8.7). Catalysed by acyl-CoA dehydrogenase: MIP_03695, MIP_01590, MIP_01327, MIP_07336, MIP_07526, MIP_05851, MIP_00614, MIP_05715, MIP_07118, MIP_00040, MIP_05865.
(6) 3-Methylcrotonyl-CoA => 3-Methylglutaconyl-CoA. ATP + 3-Methylcrotonyl-CoA + HCO3- <=> ADP + Orthophosphate + 3-Methylglutaconyl-CoA (R04138, EC 6.4.1.4). Catalysed by 3-methylcrotonyl-CoA carboxylase alpha subunit: MIP_02451; 3-methylcrotonyl-CoA carboxylase beta subunit: MIP_02449.
(7) 3-Methylglutaconyl-CoA <=> (S)-3-Hydroxy-3-methylglutaryl-CoA. Reaction R02085. No gene is listed for this step.
(8) (S)-3-Hydroxy-3-methylglutaryl-CoA => Acetoacetate. (S)-3-Hydroxy-3-methylglutaryl-CoA <=> Acetyl-CoA + Acetoacetate (R01360, EC 4.1.3.4). Catalysed by hydroxymethylglutaryl-CoA lyase: MIP_00158, MIP_05862.

## Further reactions
* 3-Methyl-2-oxobutanoic acid + Thiamin diphosphate => 2-Methyl-1-hydroxypropyl-ThPP. 3-Methyl-2-oxobutanoic acid + Thiamin diphosphate <=> 2-Methyl-1-hydroxypropyl-ThPP + CO2 (R07599, EC 1.2.4.4). Catalysed by 2-oxoisovalerate dehydrogenase E1 component subunit alpha: MIP_02457; 2-oxoisovalerate dehydrogenase E1 component subunit beta: MIP_02459.
* 2-Methyl-1-hydroxypropyl-ThPP + Enzyme N6-(lipoyl)lysine <=> [Dihydrolipoyllysine-residue (2-methylpropanoyl)transferase] S-(2-methylpropanoyl)dihydrolipoyllysine + Thiamin diphosphate (R07600, EC 1.2.4.4). Catalysed by 2-oxoisovalerate dehydrogenase E1 component subunit alpha: MIP_02457; 2-oxoisovalerate dehydrogenase E1 component subunit beta: MIP_02459.
* (S)-3-Methyl-2-oxopentanoic acid + Thiamin diphosphate => 2-Methyl-1-hydroxybutyl-ThPP. (S)-3-Methyl-2-oxopentanoic acid + Thiamin diphosphate <=> 2-Methyl-1-hydroxybutyl-ThPP + CO2 (R07603, EC 1.2.4.4). Catalysed by 2-oxoisovalerate dehydrogenase E1 component subunit alpha: MIP_02457; 2-oxoisovalerate dehydrogenase E1 component subunit beta: MIP_02459.
* Enzyme N6-(lipoyl)lysine + 2-Methyl-1-hydroxybutyl-ThPP => [Dihydrolipoyllysine-residue (2-methylpropanoyl)transferase] S-(2-methylbutanoyl)dihydrolipoyllysine + Thiamin diphosphate. 2-Methyl-1-hydroxybutyl-ThPP + Enzyme N6-(lipoyl)lysine <=> [Dihydrolipoyllysine-residue (2-methylpropanoyl)transferase] S-(2-methylbutanoyl)dihydrolipoyllysine + Thiamin diphosphate (R07604, EC 1.2.4.4). Catalysed by 2-oxoisovalerate dehydrogenase E1 component subunit alpha: MIP_02457; 2-oxoisovalerate dehydrogenase E1 component subunit beta: MIP_02459.
* [Dihydrolipoyllysine-residue (2-methylpropanoyl)transferase] S-(2-methylbutanoyl)dihydrolipoyllysine => (S)-2-Methylbutanoyl-CoA + Enzyme N6-(dihydrolipoyl)lysine. (S)-2-Methylbutanoyl-CoA + Enzyme N6-(dihydrolipoyl)lysine <=> CoA + [Dihydrolipoyllysine-residue (2-methylpropanoyl)transferase] S-(2-methylbutanoyl)dihydrolipoyllysine (R03174, EC 2.3.1.168). Catalysed by 2-oxoisovalerate dehydrogenase E2 component (dihydrolipoyl transacylase): MIP_02460.
* (S)-2-Methylbutanoyl-CoA => 2-Methylbut-2-enoyl-CoA. (S)-2-Methylbutanoyl-CoA + Acceptor <=> 2-Methylbut-2-enoyl-CoA + Reduced acceptor (R03172, EC 1.3.8.5, 1.3.8.7). Catalysed by acyl-CoA dehydrogenase: MIP_03695, MIP_01590, MIP_01327, MIP_07336, MIP_07526, MIP_05851, MIP_00614, MIP_05715, MIP_07118, MIP_00040, MIP_05865; short-chain 2-methylacyl-CoA dehydrogenase: MIP_02453.
* 2-Methylbut-2-enoyl-CoA => (2S,3S)-3-Hydroxy-2-methylbutanoyl-CoA. (2S,3S)-3-Hydroxy-2-methylbutanoyl-CoA <=> 2-Methylbut-2-enoyl-CoA + H2O (R04204, EC 4.2.1.17). Catalysed by enoyl-CoA hydratase: MIP_01775, MIP_02461, MIP_04675, MIP_05653; 3-hydroxyacyl-CoA dehydrogenase / enoyl-CoA hydratase / 3-hydroxybutyryl-CoA epimerase: MIP_01435.
* (2S,3S)-3-Hydroxy-2-methylbutanoyl-CoA <=> 2-Methylacetoacetyl-CoA. (2S,3S)-3-Hydroxy-2-methylbutanoyl-CoA + NAD+ <=> 2-Methylacetoacetyl-CoA + NADH + H+ (R04203, EC 1.1.1.35). Catalysed by 3-hydroxyacyl-CoA dehydrogenase / enoyl-CoA hydratase / 3-hydroxybutyryl-CoA epimerase: MIP_01435.
* 2-Methylacetoacetyl-CoA => Propanoyl-CoA + Acetyl-CoA. Propanoyl-CoA + Acetyl-CoA <=> CoA + 2-Methylacetoacetyl-CoA (R00927, EC 2.3.1.16). Catalysed by acetyl-CoA acyltransferase: MIP_01899, MIP_05285, MIP_01331, MIP_06103, MIP_02948, MIP_01256.
* Acetyl-CoA <=> Acetoacetyl-CoA. 2 Acetyl-CoA <=> CoA + Acetoacetyl-CoA (R00238, EC 2.3.1.16, 2.3.1.9). Catalysed by acetyl-CoA C-acetyltransferase: MIP_00213, MIP_00215, MIP_05710, MIP_01780, MIP_07297, MIP_00959, MIP_00974, MIP_01002, MIP_01433, MIP_02216, MIP_02256, MIP_01569, MIP_01517, MIP_00318, MIP_03985, MIP_03750, MIP_02295; acetyl-CoA acyltransferase: MIP_01899, MIP_05285, MIP_01331, MIP_06103, MIP_02948, MIP_01256.
* Acetyl-CoA + Acetoacetyl-CoA => (S)-3-Hydroxy-3-methylglutaryl-CoA. (S)-3-Hydroxy-3-methylglutaryl-CoA + CoA <=> Acetyl-CoA + H2O + Acetoacetyl-CoA (R01978, EC 2.3.3.10). Catalysed by hydroxymethylglutaryl-CoA synthase: MIP_00214.
* [Dihydrolipoyllysine-residue (2-methylpropanoyl)transferase] S-(2-methylpropanoyl)dihydrolipoyllysine => 2-Methylpropanoyl-CoA + Enzyme N6-(dihydrolipoyl)lysine. 2-Methylpropanoyl-CoA + Enzyme N6-(dihydrolipoyl)lysine <=> CoA + [Dihydrolipoyllysine-residue (2-methylpropanoyl)transferase] S-(2-methylpropanoyl)dihydrolipoyllysine (R02662, EC 2.3.1.168). Catalysed by 2-oxoisovalerate dehydrogenase E2 component (dihydrolipoyl transacylase): MIP_02460.
* 2-Methylpropanoyl-CoA => 2-Methylprop-2-enoyl-CoA. 2-Methylpropanoyl-CoA + Acceptor <=> 2-Methylprop-2-enoyl-CoA + Reduced acceptor (R02661, EC 1.3.8.5, 1.3.8.7). Catalysed by acyl-CoA dehydrogenase: MIP_03695, MIP_01590, MIP_01327, MIP_07336, MIP_07526, MIP_05851, MIP_00614, MIP_05715, MIP_07118, MIP_00040, MIP_05865; short-chain 2-methylacyl-CoA dehydrogenase: MIP_02453.
* 2-Methylprop-2-enoyl-CoA => (S)-3-Hydroxyisobutyryl-CoA. 2-Methylprop-2-enoyl-CoA + H2O <=> (S)-3-Hydroxyisobutyryl-CoA (R04224, EC 4.2.1.17). Catalysed by enoyl-CoA hydratase: MIP_01775, MIP_02461, MIP_04675, MIP_05653; 3-hydroxyacyl-CoA dehydrogenase / enoyl-CoA hydratase / 3-hydroxybutyryl-CoA epimerase: MIP_01435.
* (S)-3-Hydroxyisobutyrate <=> (S)-Methylmalonate semialdehyde. (S)-3-Hydroxyisobutyrate + NAD+ <=> (S)-Methylmalonate semialdehyde + NADH + H+ (R05066, EC 1.1.1.31). Catalysed by 3-hydroxyisobutyrate dehydrogenase: MIP_06472, MIP_01344.
* (S)-Methylmalonate semialdehyde => Methylmalonate. (S)-Methylmalonate semialdehyde + NAD+ + H2O <=> Methylmalonate + NADH + H+ (R03869, EC 1.2.1.3). Catalysed by aldehyde dehydrogenase (NAD+): MIP_07359, MIP_07531, MIP_01087, MIP_00227, MIP_07612, MIP_05100, MIP_02677, MIP_01892, MIP_01987, MIP_01378, MIP_02362.
* 3-Methylcrotonyl-CoA <=> 3-Hydroxyisovaleryl-CoA. 3-Hydroxyisovaleryl-CoA <=> 3-Methylcrotonyl-CoA + H2O (R04137, EC 4.2.1.17). Catalysed by enoyl-CoA hydratase: MIP_01775, MIP_02461, MIP_04675, MIP_05653; 3-hydroxyacyl-CoA dehydrogenase / enoyl-CoA hydratase / 3-hydroxybutyryl-CoA epimerase: MIP_01435.
* Acetoacetate <=> Acetoacetyl-CoA. Succinyl-CoA + Acetoacetate <=> Succinate + Acetoacetyl-CoA (R00410, EC 2.8.3.5). Catalysed by 3-oxoacid CoA-transferase: MIP_07106.
* L-Valine <=> 3-Methyl-2-oxobutanoic acid. L-Valine + 2-Oxoglutarate <=> 3-Methyl-2-oxobutanoic acid + L-Glutamate (R01214, EC 2.6.1.42). Catalysed by branched-chain amino acid aminotransferase: MIP_03159.
* 2-Methyl-3-oxopropanoate => Propanoyl-CoA. 2-Methyl-3-oxopropanoate + CoA + NAD+ <=> Propanoyl-CoA + CO2 + NADH + H+ (R00922, EC 1.2.1.27). Catalysed by malonate-semialdehyde dehydrogenase (acetylating) / methylmalonate-semialdehyde dehydrogenase: MIP_06468.
* L-Isoleucine <=> (S)-3-Methyl-2-oxopentanoic acid. L-Isoleucine + 2-Oxoglutarate <=> (S)-3-Methyl-2-oxopentanoic acid + L-Glutamate (R02199, EC 2.6.1.42). Catalysed by branched-chain amino acid aminotransferase: MIP_03159.
* L-3-Aminoisobutanoate <=> (S)-Methylmalonate semialdehyde. L-3-Aminoisobutanoate + 2-Oxoglutarate <=> (S)-Methylmalonate semialdehyde + L-Glutamate (R04188, EC 2.6.1.22). Catalysed by 4-aminobutyrate aminotransferase / (S)-3-amino-2-methylpropionate transaminase / 5-aminovalerate transaminase: MIP_04971.

## Modules complete in this genome
* Propanoyl-CoA metabolism, propanoyl-CoA => succinyl-CoA (M00741)
